One subsystem of Generated by homology with MetaCyc database (JunGeng/Microbiota-D3), a genome-scale metabolic model of Lachnospiraceae bacterium: 6 reactions and 9 genes.

1. fructose-bisphosphate aldolase;fructose-1,6-bisphosphate aldolase;D-fructose-1,6-bisphosphate D-glyceraldehyde-3-phosphate-lyase (glycerone-phosphate-forming);fructose bisphosphate aldolase;D-fructose 1,6-bisphosphate aldolase, EC 4.1.2.13
   beta-D-fructose 1,6-bisphosphate ⇌ glycerone phosphate + D-glyceraldehyde 3-phosphate  (system)
   Genes: WP_009251554.1

2. triose phosphate isomerase;D-glyceraldehyde-3-phosphate aldose-ketose-isomerase;triosephosphate isomerase;triose-phosphate isomerase, EC 5.3.1.1
   D-glyceraldehyde 3-phosphate ⇌ glycerone phosphate  (system)
   Genes: WP_009252971.1 or WP_009252972.1

3. 2,3-bisphosphoglycerate-independent phosphoglycerate mutase;2,3-bisphosphoglycerate-dependent phosphoglycerate mutase;cofactor-independent phosphoglycerate mutase, EC 5.4.2.12
   2-phospho-D-glycerate ⇌ 3-phospho-D-glycerate  (system)
   Genes: WP_009250866.1 or WP_009252902.1

4. enolase;phosphoglycerate enolase;phosphopyruvate hydratase, EC 4.2.1.11
   2-phospho-D-glycerate ⇌ phosphoenolpyruvate + H2O  (system)
   Genes: WP_009251089.1 or WP_009252897.1

5. pyruvate kinase, EC 2.7.1.40
   ADP + phosphoenolpyruvate + H+ → ATP + pyruvate  (system)
   Genes: WP_009254865.1

6. phosphohexose isomerase;phosphoglucose isomerase;glucose-6-phosphate isomerase;Glucose-6-phosphate isomerase;glucose 6-phosphate isomerase, EC 5.3.1.9
   D-glucose-6-phosphate ⇌ beta-D-fructofuranose 6-phosphate  (system)
   Genes: WP_009256528.1

Subsystem: glycolysis V (Pyrococcus)